One subsystem of AGORA2 Staphylococcus aureus subsp aureus IS 111, a genome-scale metabolic model of Staphylococcus aureus subsp aureus IS 111, version 2.01: 24 reactions and 11 genes.

1. Chorismate pyruvate lyase, EC 4.1.3.40
   chorismate → 4-hydroxybenzoate + Pyruvate  (cytosol)
   MetaNetX MNXR1161

2. Hydroxybenzoate octaprenyltransferase, EC 2.5.1.39
   4-hydroxybenzoate + all-trans-Octaprenyl diphosphate → 3-Octaprenyl-4-hydroxybenzoate + Diphosphate  (cytosol)
   MetaNetX MNXR55621

3. Octaprenyl-hydroxybenzoate decarboxylase, EC 4.1.1.-
   3-Octaprenyl-4-hydroxybenzoate + proton → 2-Octaprenylphenol + Carbon dioxide  (cytosol)
   MetaNetX MNXR3978

4. 2-Octaprenylphenol hydroxylase (anaerobic)
   2-Octaprenylphenol + 2 ATP + 3 Water + Nicotinamide adenine dinucleotide → 2-Octaprenyl-6-hydroxyphenol + 2 ADP + 3 proton + Nicotinamide adenine dinucleotide - reduced + 2 hydrogenphosphate  (cytosol)
   MetaNetX MNXR3981

5. 2-octaprenyl-6-hydroxyphenol methylase, EC 2.1.1.222, 2.1.1.64
   2-Octaprenyl-6-hydroxyphenol + S-Adenosyl-L-methionine → 2-Octaprenyl-6-methoxyphenol + S-Adenosyl-L-homocysteine + proton  (cytosol)
   MetaNetX MNXR3953

6. 2-octaprenyl-6-methoxyphenol hydroxylase (anaerobic), EC 1.14.13.-
   2-Octaprenyl-6-methoxyphenol + 2 ATP + 3 Water + Nicotinamide adenine dinucleotide → 2-Octaprenyl-6-methoxy-1,4-benzoquinol + 2 ADP + 3 proton + Nicotinamide adenine dinucleotide - reduced + 2 hydrogenphosphate  (cytosol)

7. 2-Octaprenyl-6-methoxy-benzoquinol methylase, EC 2.1.1.201
   2-Octaprenyl-6-methoxy-1,4-benzoquinol + S-Adenosyl-L-methionine → 2-Octaprenyl-3-methyl-6-methoxy- 1,4-benzoquinol + S-Adenosyl-L-homocysteine + proton  (cytosol)
   MetaNetX MNXR69584

8. 2-Octaprenyl-3-methyl-6-methoxy-1,4-benzoquinol hydroxylase (anaerobic), EC 1.14.13.-
   2-Octaprenyl-3-methyl-6-methoxy- 1,4-benzoquinol + 2 ATP + 3 Water + Nicotinamide adenine dinucleotide → 2-Octaprenyl-3-methyl-5-hydroxy-6-methoxy-1,4-benzoquinol + 2 ADP + 3 proton + Nicotinamide adenine dinucleotide - reduced + 2 hydrogenphosphate  (cytosol)
   MetaNetX MNXR69587

9. 3-Dimethylubiquinonol 3-methyltransferase, EC 2.1.1.64
   2-Octaprenyl-3-methyl-5-hydroxy-6-methoxy-1,4-benzoquinol + S-Adenosyl-L-methionine → S-Adenosyl-L-homocysteine + proton + Ubiquinol-8  (cytosol)
   MetaNetX MNXR1632

10. S-adenosylmethione,2-demthylmenaquinone methyltransferase (menaquinone 7)
   S-Adenosyl-L-homocysteine + Menaquinol 7 + Nicotinamide adenine dinucleotide phosphate → 2-Demethylmenaquinone 7 + S-Adenosyl-L-methionine + Nicotinamide adenine dinucleotide phosphate - reduced  (cytosol)
   MetaNetX MNXR93929

11. 1,4-dihydroxy-2-naphthoate polyprenyltransferase, EC 2.5.1.74
   2-Demethylmenaquinone 7 + Carbon dioxide + Nicotinamide adenine dinucleotide - reduced + Diphosphate → 1,4-Dihydroxy-2-naphthoate + all-trans-Heptaprenyl diphosphate + Nicotinamide adenine dinucleotide  (cytosol)
   MetaNetX MNXR79883

12. 1,4-dihydroxy-2-naphthoate octaprenyltransferase
   1,4-Dihydroxy-2-naphthoate + all-trans-Octaprenyl diphosphate → 2-Demethylmenaquinone 8 + Carbon dioxide + proton + Diphosphate  (cytosol)
   Genes: 904782.3.263.peg

13. S-adenosylmethione:2-demthylmenaquinone methyltransferase (menaquinone 8)
   2-Demethylmenaquinone 8 + S-Adenosyl-L-methionine ⇌ S-Adenosyl-L-homocysteine + proton + Menaquinone 8  (cytosol)
   Genes: 904782.3.438.peg or 904782.3.1850.peg
   MetaNetX MNXR68360

14. 1,4-dihydroxy-2-naphthoate octaprenyltransferase, EC 2.5.1.74
   1,4-Dihydroxy-2-naphthoate + proton + all-trans-Octaprenyl diphosphate → 2-Demethylmenaquinol 8 + Carbon dioxide + Diphosphate  (cytosol)
   MetaNetX MNXR55224

15. S-adenosylmethione:2-demthylmenaquinole methyltransferase (menaquinone 8), EC 2.1.1.163
   2-Demethylmenaquinol 8 + S-Adenosyl-L-methionine → S-Adenosyl-L-homocysteine + proton + Menaquinol 8  (cytosol)
   MetaNetX MNXR710

16. 2 succinyl 6 hydroxy 2 4 cyclohexadiene 1 carboxylate synthase, EC 4.2.99.20, 2.2.1.9
   2-Oxoglutarate + proton + Isochorismate ⇌ 2-Succinyl-6-hydroxy-2,4-cyclohexadiene-1-carboxylate + Carbon dioxide + Pyruvate  (cytosol)
   MetaNetX MNXR27537

17. O-succinylbenzoate-CoA synthase, EC 4.2.1.-
   2-Succinyl-6-hydroxy-2,4-cyclohexadiene-1-carboxylate → Water + o-Succinylbenzoate  (cytosol)
   Genes: IS111_RS08375
   MetaNetX MNXR4945

18. o-succinylbenzoate-CoA ligase, EC 6.2.1.26
   ATP + Coenzyme A + o-Succinylbenzoate → AMP + Diphosphate + O-Succinylbenzoyl-CoA  (cytosol)
   Genes: 904782.3.834.peg
   MetaNetX MNXR4944

19. 1,4-dihydroxy-2-naphthoyl-CoA synthase
   proton + O-Succinylbenzoyl-CoA → 1,4-Dihydroxy-2-naphthoyl-CoA + Water  (cytosol)
   Genes: IS111_RS05205

20. 1,4-dihydroxy-2-naphthoyl-CoA hydrolase
   1,4-Dihydroxy-2-naphthoyl-CoA + Water → Coenzyme A + 1,4-Dihydroxy-2-naphthoate + proton  (cytosol)
   Genes: 904782.3.706.peg

21. naphthoate synthase, EC 4.1.3.36
   O-Succinylbenzoyl-CoA → Coenzyme A + 1,4-Dihydroxy-2-naphthoate  (cytosol)
   Genes: 904782.3.267.peg
   MetaNetX MNXR3857

22. isochorismate synthase, EC 5.4.99.6
   chorismate ⇌ Isochorismate  (cytosol)
   Genes: 904782.3.264.peg
   MetaNetX MNXR3070

23. 2-succinyl-5-enolpyruvyl-6-hydroxy-3-cyclohexene-1-carboxylic-acid synthase, EC 2.2.1.9
   2-Oxoglutarate + proton + Isochorismate → 2-Succinyl-5-enolpyruvyl-6-hydroxy-3-cyclohexene-1-carboxylate + Carbon dioxide  (cytosol)
   Genes: 904782.3.265.peg
   MetaNetX MNXR57284

24. 2-succinyl-6-hydroxy-2,4-cyclohexadiene-1-carboxylate synthase, EC 4.2.99.20
   2-Succinyl-5-enolpyruvyl-6-hydroxy-3-cyclohexene-1-carboxylate → 2-Succinyl-6-hydroxy-2,4-cyclohexadiene-1-carboxylate + Pyruvate  (cytosol)
   Genes: 904782.3.266.peg
   MetaNetX MNXR57288

Subsystem: Ubiquinone and other terpenoid-quinone biosynthesis